# Biosynthesis of secondary metabolites - Hymenobacter sp. BT18 (part 2 of 3)
KEGG pathway hrs01110
Organism: Hymenobacter sp. BT18 (Prokaryotes > Bacteria > Bacteroidota > Hymenobacter)
Genes are placed on KEGG's reference pathway by orthology. The organism may not use every step.

C5 isoprenoid biosynthesis, non-mevalonate pathway (module M00096, partly present)
6. 2-C-Methyl-D-erythritol 2,4-cyclodiphosphate <=> 1-Hydroxy-2-methyl-2-butenyl 4-diphosphate. 2-C-Methyl-D-erythritol 2,4-cyclodiphosphate + 2 Reduced ferredoxin <=> 1-Hydroxy-2-methyl-2-butenyl 4-diphosphate + H2O + 2 Oxidized ferredoxin (R08689, EC 1.17.7.1). Catalysed by (E)-4-hydroxy-3-methylbut-2-enyl-diphosphate synthase: ispG (HER32_01325). Alternatively: 1-Hydroxy-2-methyl-2-butenyl 4-diphosphate + H2O + Oxidized flavodoxin <=> 2-C-Methyl-D-erythritol 2,4-cyclodiphosphate + Reduced flavodoxin (R10859, EC 1.17.7.3). Catalysed by (E)-4-hydroxy-3-methylbut-2-enyl-diphosphate synthase: ispG.
7. 1-Hydroxy-2-methyl-2-butenyl 4-diphosphate <=> Isopentenyl diphosphate. 1-Hydroxy-2-methyl-2-butenyl 4-diphosphate + 2 Reduced ferredoxin + 2 H+ <=> Isopentenyl diphosphate + 2 Oxidized ferredoxin + H2O (R05884, EC 1.17.7.4). Catalysed by 4-hydroxy-3-methylbut-2-en-1-yl diphosphate reductase: HER32_14600, HER32_16965.
8. Isopentenyl diphosphate <=> Dimethylallyl diphosphate. Reaction R01123. No gene is listed for this step.

Siroheme biosynthesis, glutamyl-tRNA => siroheme (module M00846, partly present)
1. L-Glutamyl-tRNA(Glu) <=> (S)-4-Amino-5-oxopentanoate. Reaction R04109 (HER32_09800), as in step 2 of module M00121.
2. (S)-4-Amino-5-oxopentanoate <=> 5-Aminolevulinate. Reaction R02272 (hemL), as in step 3 of module M00121.
3. 5-Aminolevulinate <=> Porphobilinogen. Reaction R00036 (hemB), as in step 4 of module M00121.
4. Porphobilinogen <=> Hydroxymethylbilane. Reaction R00084 (hemC), as in step 5 of module M00121.
5. Hydroxymethylbilane <=> Uroporphyrinogen III. Reaction R03165 (HER32_12440), as in step 6 of module M00121.
6. Uroporphyrinogen III <=> Precorrin 2. 2 S-Adenosyl-L-methionine + Uroporphyrinogen III <=> 2 S-Adenosyl-L-homocysteine + Precorrin 2 (R03194, EC 2.1.1.107). Catalysed by uroporphyrin-III C-methyltransferase: cobA (HER32_13910), cobA (HER32_18445).
7. Precorrin 2 <=> Sirohydrochlorin. Precorrin 2 + NAD+ <=> Sirohydrochlorin + NADH + H+ (R03947, EC 1.3.1.76). Catalysed by precorrin-2 dehydrogenase: HER32_13905.
8. Sirohydrochlorin <=> Siroheme. Reaction R02864. No gene is listed for this step.

Shikimate pathway, phosphoenolpyruvate + erythrose-4P => chorismate (module M00022, partly present)
1. Phosphoenolpyruvate + D-Erythrose 4-phosphate <=> 2-Dehydro-3-deoxy-D-arabino-heptonate 7-phosphate. Phosphoenolpyruvate + D-Erythrose 4-phosphate + H2O <=> 2-Dehydro-3-deoxy-D-arabino-heptonate 7-phosphate + Orthophosphate (R01826, EC 2.5.1.54). Catalysed by 3-deoxy-7-phosphoheptulonate synthase: aroF (HER32_18130).
2. 2-Dehydro-3-deoxy-D-arabino-heptonate 7-phosphate <=> 3-Dehydroquinate. 2-Dehydro-3-deoxy-D-arabino-heptonate 7-phosphate <=> 3-Dehydroquinate + Orthophosphate (R03083, EC 4.2.3.4). Catalysed by 3-dehydroquinate synthase: aroB (HER32_15780).
3. 3-Dehydroquinate <=> 3-Dehydroshikimate. 3-Dehydroquinate <=> 3-Dehydroshikimate + H2O (R03084, EC 4.2.1.10). Catalysed by 3-dehydroquinate dehydratase II: aroQ (HER32_19365).
4. 3-Dehydroshikimate <=> Shikimate. Reaction R02413. No gene is listed for this step.
5. Shikimate <=> Shikimate 3-phosphate. ATP + Shikimate <=> ADP + Shikimate 3-phosphate (R02412, EC 2.7.1.71). Catalysed by shikimate kinase: HER32_11460.
6. Shikimate 3-phosphate <=> 5-O-(1-Carboxyvinyl)-3-phosphoshikimate. Phosphoenolpyruvate + Shikimate 3-phosphate <=> Orthophosphate + 5-O-(1-Carboxyvinyl)-3-phosphoshikimate (R03460, EC 2.5.1.19). Catalysed by 3-phosphoshikimate 1-carboxyvinyltransferase: HER32_15785.
7. 5-O-(1-Carboxyvinyl)-3-phosphoshikimate <=> Chorismate. 5-O-(1-Carboxyvinyl)-3-phosphoshikimate <=> Chorismate + Orthophosphate (R01714, EC 4.2.3.5). Catalysed by chorismate synthase: aroC (HER32_07140).

Pantothenate biosynthesis, valine/L-aspartate => pantothenate (module M00119, partly present)
1. L-Valine <=> 3-Methyl-2-oxobutanoic acid. Reaction R01214 (HER32_01055, HER32_04645, HER32_05825), as in step 5 of module M00019.
2. 3-Methyl-2-oxobutanoic acid <=> 2-Dehydropantoate. 5,10-Methylenetetrahydrofolate + 3-Methyl-2-oxobutanoic acid + H2O <=> Tetrahydrofolate + 2-Dehydropantoate (R01226, EC 2.1.2.11). Catalysed by 3-methyl-2-oxobutanoate hydroxymethyltransferase: panB (HER32_06170).
3. 2-Dehydropantoate <=> (R)-Pantoate. Reaction R02472. No gene is listed for this step.
4. New starting compound: L-Aspartate <=> beta-Alanine. L-Aspartate <=> beta-Alanine + CO2 (R00489, EC 4.1.1.11). Catalysed by aspartate 1-decarboxylase: HER32_10085.
5. (R)-Pantoate + beta-Alanine <=> Pantothenate. ATP + (R)-Pantoate + beta-Alanine <=> AMP + Diphosphate + Pantothenate (R02473, EC 6.3.2.1). Catalysed by pantoate--beta-alanine ligase: HER32_10090.

Ornithine-ammonia cycle (module M00978, partly present)
1. Ammonia <=> L-Glutamine. ATP + L-Glutamate + Ammonia <=> ADP + Orthophosphate + L-Glutamine (R00253, EC 6.3.1.2). Catalysed by glutamine synthetase: HER32_01440.
2. L-Glutamine <=> Carbamoyl phosphate. 2 ATP + L-Glutamine + HCO3- + H2O <=> 2 ADP + Orthophosphate + L-Glutamate + Carbamoyl phosphate (R00575, EC 6.3.5.5). Catalysed by carbamoyl-phosphate synthase large subunit: carB (HER32_00470), carB (HER32_16435); carbamoyl-phosphate synthase small subunit: carA (HER32_00475), carA (HER32_16430).
3. Carbamoyl phosphate <=> L-Citrulline. Reaction R01398. No gene is listed for this step.
4. L-Citrulline <=> N-(L-Arginino)succinate. ATP + L-Citrulline + L-Aspartate <=> AMP + Diphosphate + N-(L-Arginino)succinate (R01954, EC 6.3.4.5). Catalysed by argininosuccinate synthase: argG (HER32_16415).
5. N-(L-Arginino)succinate <=> L-Arginine. N-(L-Arginino)succinate <=> Fumarate + L-Arginine (R01086, EC 4.3.2.1). Catalysed by argininosuccinate lyase: argH (HER32_16395).
6. L-Arginine <=> CO2 + Ammonia. Reaction R13308. No gene is listed for this step.

Phenylalanine biosynthesis, chorismate => phenylpyruvate => phenylalanine (module M00024, partly present)
1. Chorismate <=> Prephenate (R01715, EC 5.4.99.5). Catalysed by chorismate mutase: HER32_10490.
2. Prephenate <=> Phenylpyruvate. Prephenate <=> Phenylpyruvate + H2O + CO2 (R01373, EC 4.2.1.51). Catalysed by prephenate dehydratase: HER32_10475.
3. Phenylpyruvate <=> L-Phenylalanine. L-Phenylalanine + 2-Oxoglutarate <=> Phenylpyruvate + L-Glutamate (R00694, EC 2.6.1.1, 2.6.1.9). Catalysed by aspartate aminotransferase: HER32_03820, HER32_14150, HER32_16245, HER32_19530; histidinol-phosphate aminotransferase: hisC.

C10-C20 isoprenoid biosynthesis, bacteria (module M00364, partly present)
1. Dimethylallyl diphosphate + Isopentenyl diphosphate <=> Geranyl diphosphate. Dimethylallyl diphosphate + Isopentenyl diphosphate <=> Diphosphate + Geranyl diphosphate (R01658, EC 2.5.1.1). Catalysed by geranylgeranyl diphosphate synthase, type II: HER32_10270.
2. Geranyl diphosphate + Isopentenyl diphosphate <=> trans,trans-Farnesyl diphosphate. Geranyl diphosphate + Isopentenyl diphosphate <=> Diphosphate + trans,trans-Farnesyl diphosphate (R02003, EC 2.5.1.10). Catalysed by geranylgeranyl diphosphate synthase, type II: HER32_10270.
3. trans,trans-Farnesyl diphosphate + Isopentenyl diphosphate <=> Geranylgeranyl diphosphate. trans,trans-Farnesyl diphosphate + Isopentenyl diphosphate <=> Diphosphate + Geranylgeranyl diphosphate (R02061, EC 2.5.1.29). Catalysed by geranylgeranyl diphosphate synthase, type II: HER32_10270.

Lutein biosynthesis, plants, lycopene => lutein (module M01040, partly present)
1. Lycopene <=> delta-Carotene. Reaction R06963. No gene is listed for this step.
2. delta-Carotene <=> alpha-Carotene (R06962, EC 5.5.1.19). Catalysed by lycopene beta-cyclase: HER32_10825.
3. alpha-Carotene <=> Zeinoxanthin. alpha-Carotene + 2 Reduced ferredoxin + H+ + Oxygen <=> Zeinoxanthin + 2 Oxidized ferredoxin + H2O (R07530, EC 1.14.15.24). Catalysed by beta-carotene 3-hydroxylase: HER32_16935.
4. Zeinoxanthin <=> Lutein. Reaction R07531. No gene is listed for this step.

Further reactions
  3-Oxo-OPC8-CoA <=> OPC6-CoA. OPC6-CoA + Acetyl-CoA <=> CoA + 3-Oxo-OPC8-CoA (R07891, EC 2.3.1.16). Catalysed by acetyl-CoA acyltransferase: HER32_13005.
  3-Oxo-OPC6-CoA <=> OPC4-CoA. OPC4-CoA + Acetyl-CoA <=> CoA + 3-Oxo-OPC6-CoA (R07895, EC 2.3.1.16). Catalysed by acetyl-CoA acyltransferase: HER32_13005.
  3-Oxo-OPC4-CoA <=> (+)-7-Isojasmonic acid CoA. (+)-7-Isojasmonic acid CoA + Acetyl-CoA <=> CoA + 3-Oxo-OPC4-CoA (R07899, EC 2.3.1.16). Catalysed by acetyl-CoA acyltransferase: HER32_13005.
  Acetyl-CoA <=> Acetoacetyl-CoA. 2 Acetyl-CoA <=> CoA + Acetoacetyl-CoA (R00238, EC 2.3.1.16, 2.3.1.9). Catalysed by acetyl-CoA C-acetyltransferase: HER32_18690; acetyl-CoA acyltransferase: HER32_13005.
  (S)-3-Hydroxy-3-methylglutaryl-CoA <=> (R)-Mevalonate. (R)-Mevalonate + CoA + 2 NADP+ <=> (S)-3-Hydroxy-3-methylglutaryl-CoA + 2 NADPH + 2 H+ (R02082, EC 1.1.1.34). Catalysed by hydroxymethylglutaryl-CoA reductase (NADPH): HER32_08935.
  (5S,6S)-6-Amino-5-hydroxycyclohexa-1,3-diene-1-carboxylate <=> (1R,6S)-6-Amino-5-oxocyclohex-2-ene-1-carboxylate (R09707, EC 5.3.3.17). Catalysed by trans-2,3-dihydro-3-hydroxyanthranilate isomerase: HER32_02415.
  2-Phosphoglycolate <=> Glycolate. 2-Phosphoglycolate + H2O <=> Glycolate + Orthophosphate (R01334, EC 3.1.3.18). Catalysed by phosphoglycolate phosphatase: HER32_14070.
  Hydrogen peroxide <=> Oxygen. 2 Hydrogen peroxide <=> Oxygen + 2 H2O (R00009, EC 1.11.1.6). Catalysed by catalase: HER32_00795.
  Glycine <=> L-Serine. 5,10-Methylenetetrahydrofolate + Glycine + H2O <=> Tetrahydrofolate + L-Serine (R00945, EC 2.1.2.1). Catalysed by glycine hydroxymethyltransferase: HER32_10615.
  Glycine <=> Ammonia. Glycine + Tetrahydrofolate + NAD+ <=> 5,10-Methylenetetrahydrofolate + Ammonia + CO2 + NADH + H+ (R01221, EC 1.4.1.27). Catalysed by glycine cleavage system P protein (glycine dehydrogenase): gcvP (HER32_09385); dihydrolipoyl dehydrogenase: lpdA (HER32_11495), lpdA (HER32_16385); glycine cleavage system T protein (aminomethyltransferase): gcvT (HER32_05765); glycine cleavage system H protein: gcvH (HER32_08500).
  2-Methoxy-6-all-trans-polyprenyl-1,4-benzoquinol <=> 5-Methoxy-2-methyl-3-(all-trans-polyprenyl)benzene-1,4-diol. S-Adenosyl-L-methionine + 2-Methoxy-6-all-trans-polyprenyl-1,4-benzoquinol <=> S-Adenosyl-L-homocysteine + 5-Methoxy-2-methyl-3-(all-trans-polyprenyl)benzene-1,4-diol (R09737, EC 2.1.1.201). Catalysed by demethylmenaquinone methyltransferase / 2-methoxy-6-polyprenyl-1,4-benzoquinol methylase: ubiE.
  3,4-Dihydroxy-L-phenylalanine <=> 4,5-seco-Dopa. 3,4-Dihydroxy-L-phenylalanine + Oxygen <=> 4,5-seco-Dopa (R08836, EC 1.13.11.-). Catalysed by 4,5-DOPA dioxygenase extradiol: ygiD (HER32_02510).
  D-Fructose 6-phosphate <=> D-Mannose 6-phosphate. D-Mannose 6-phosphate <=> D-Fructose 6-phosphate (R00772, EC 5.3.1.8). Catalysed by mannose-6-phosphate isomerase: HER32_02560, HER32_17690.
  D-Mannose 6-phosphate <=> D-Mannose 1-phosphate (R01818, EC 5.4.2.8). Catalysed by phosphomannomutase: glmM (HER32_12900).
  D-Mannose 1-phosphate <=> GDP-mannose. GTP + D-Mannose 1-phosphate <=> Diphosphate + GDP-mannose (R00885, EC 2.7.7.13). Catalysed by mannose-1-phosphate guanylyltransferase: HER32_06930.
  Anthraniloyl-CoA <=> 2-Methylquinolin-4-ol. Anthraniloyl-CoA + 2 Malonyl-CoA <=> 2-Methylquinolin-4-ol + 3 CO2 + 3 CoA (R12049, EC 2.3.1.-). Catalysed by acyl carrier protein: HER32_12635, HER32_15105.
  Indoleglycerol phosphate <=> Indole. Indoleglycerol phosphate <=> Indole + D-Glyceraldehyde 3-phosphate (R02340, EC 4.2.1.20). Catalysed by tryptophan synthase alpha chain: HER32_18125; tryptophan synthase beta chain: trpB.
  L-Methionine <=> S-Adenosyl-L-methionine. Orthophosphate + Diphosphate + S-Adenosyl-L-methionine <=> ATP + L-Methionine + H2O (R00177, EC 2.5.1.6). Catalysed by S-adenosylmethionine synthetase: HER32_08215.
  ADP-glucose <=> Amylose. ADP-glucose + Amylose <=> ADP + Amylose (R02421, EC 2.4.1.21). Catalysed by starch synthase: HER32_10095.
  Amylose <=> Starch (R02110, EC 2.4.1.18). Catalysed by 1,4-alpha-glucan branching enzyme: HER32_03370, HER32_04880.
  L-Arogenate <=> L-Phenylalanine. L-Arogenate <=> L-Phenylalanine + H2O + CO2 (R00691, EC 4.2.1.51). Catalysed by prephenate dehydratase: HER32_10475.
  L-Histidine => Hercynine. L-Histidine + 3 S-Adenosyl-L-methionine + H+ <=> Hercynine + 3 S-Adenosyl-L-homocysteine (R01169, EC 2.1.1.44). Catalysed by L-histidine Nalpha-methyltransferase: egtD (HER32_03815).
  trans,trans-Farnesyl diphosphate <=> di-trans,poly-cis-Undecaprenyl diphosphate. trans,trans-Farnesyl diphosphate + 8 Isopentenyl diphosphate <=> di-trans,poly-cis-Undecaprenyl diphosphate + 8 Diphosphate (R06447, EC 2.5.1.31). Catalysed by undecaprenyl diphosphate synthase: HER32_12830.
  trans,trans-Farnesyl diphosphate <=> all-trans-Octaprenyl diphosphate. trans,trans-Farnesyl diphosphate + 5 Isopentenyl diphosphate <=> all-trans-Octaprenyl diphosphate + 5 Diphosphate (R09248, EC 2.5.1.90). Catalysed by octaprenyl-diphosphate synthase: HER32_17140.
  Acyl-carrier protein + Malonyl-CoA <=> Malonyl-[acyl-carrier protein]. Malonyl-CoA + Acyl-carrier protein <=> CoA + Malonyl-[acyl-carrier protein] (R01626, EC 2.3.1.39). Catalysed by [acyl-carrier-protein] S-malonyltransferase: HER32_14995, fabD (HER32_17115).
  Acetyl-CoA <=> Malonyl-CoA. ATP + Acetyl-CoA + HCO3- <=> ADP + Orthophosphate + Malonyl-CoA (R00742, EC 6.4.1.2). Catalysed by acetyl-CoA carboxylase, biotin carboxylase subunit: accC (HER32_00445), accC (HER32_18865); acetyl-CoA carboxylase carboxyl transferase subunit alpha: HER32_01620; acetyl-CoA carboxylase carboxyl transferase subunit beta: HER32_06500; acetyl-CoA carboxylase biotin carboxyl carrier protein: accB (HER32_18870).
  Acetaldehyde <=> Acetate. Acetaldehyde + NAD+ + H2O <=> Acetate + NADH + H+ (R00710, EC 1.2.1.3). Catalysed by aldehyde dehydrogenase (NAD+): HER32_11635.
  Acetate <=> Acetyl-CoA. ATP + Acetate + CoA <=> AMP + Diphosphate + Acetyl-CoA (R00235, EC 6.2.1.1). Catalysed by acetyl-CoA synthetase: acs (HER32_19610).
  Propanoyl-CoA + Acetyl-CoA <=> 2-Methylacetoacetyl-CoA. Propanoyl-CoA + Acetyl-CoA <=> CoA + 2-Methylacetoacetyl-CoA (R00927, EC 2.3.1.16). Catalysed by acetyl-CoA acyltransferase: HER32_13005.
  cis-beta-D-Glucosyl-2-hydroxycinnamate <=> cis-2-Hydroxycinnamate. cis-beta-D-Glucosyl-2-hydroxycinnamate + H2O <=> cis-2-Hydroxycinnamate + D-Glucose (R04998, EC 3.2.1.21). Catalysed by beta-glucosidase: HER32_02190, HER32_02550, HER32_04965; beta-glucosidase: HER32_01780.
  Acetaldehyde <=> Acetate. Acetaldehyde + NADP+ + H2O <=> Acetate + NADPH + H+ (R00711, EC 1.2.1.-). Catalysed by aldehyde dehydrogenase: HER32_14740.
  Malonyl-CoA <=> Dodecanoyl-[acyl-carrier protein]. Malonyl-CoA + Acetyl-CoA <=> Dodecanoyl-[acyl-carrier protein] (R11671). Catalysed by 3-oxoacyl-[acyl-carrier protein] reductase: HER32_09570, fabG (HER32_16365), HER32_18175; enoyl-[acyl-carrier protein] reductase I: HER32_15765; [acyl-carrier-protein] S-malonyltransferase: HER32_14995, fabD.
  L-Aspartate <=> Oxaloacetate. L-Aspartate + 2-Oxoglutarate <=> Oxaloacetate + L-Glutamate (R00355, EC 2.6.1.1). Catalysed by aspartate aminotransferase: HER32_03820, HER32_14150, HER32_16245, HER32_19530.
  Oxaloacetate <=> Phosphoenolpyruvate. ATP + Oxaloacetate <=> ADP + Phosphoenolpyruvate + CO2 (R00341, EC 4.1.1.49). Catalysed by phosphoenolpyruvate carboxykinase (ATP): pckA (HER32_01565).
  Pyruvate <=> Phosphoenolpyruvate. ATP + Pyruvate <=> ADP + Phosphoenolpyruvate (R00200, EC 2.7.1.40). Catalysed by pyruvate kinase: pyk (HER32_15095).
  Pyruvate <=> Acetyl-CoA. Pyruvate + CoA + NAD+ <=> Acetyl-CoA + CO2 + NADH + H+ (R00209, EC 1.2.1.104). Catalysed by pyruvate dehydrogenase E1 component subunit alpha: pdhA (HER32_10225); pyruvate dehydrogenase E1 component subunit beta: HER32_18570; dihydrolipoyl dehydrogenase: lpdA; pyruvate dehydrogenase E2 component (dihydrolipoyllysine-residue acetyltransferase): HER32_04570.
  Sinapyl alcohol <=> Syringyl lignin (R03919, EC 1.11.1.21). Catalysed by catalase-peroxidase: katG (HER32_17170).
  L-Tyrosine <=> 3-(4-Hydroxyphenyl)pyruvate. L-Tyrosine + 2-Oxoglutarate <=> 3-(4-Hydroxyphenyl)pyruvate + L-Glutamate (R00734, EC 2.6.1.1, 2.6.1.9). Catalysed by aspartate aminotransferase: HER32_03820, HER32_14150, HER32_16245, HER32_19530; histidinol-phosphate aminotransferase: hisC.
  Coniferyl alcohol <=> Guaiacyl lignin (R02596, EC 1.11.1.21). Catalysed by catalase-peroxidase: katG.
  4-Coumaryl alcohol <=> p-Hydroxyphenyl lignin (R04007, EC 1.11.1.21). Catalysed by catalase-peroxidase: katG.
  all-trans-Neurosporene <=> beta-Zeacarotene (R04801, EC 5.5.1.19). Catalysed by lycopene beta-cyclase: HER32_10825.
  Dimethylallyl diphosphate <=> tRNA containing 6-isopentenyladenosine. Dimethylallyl diphosphate + tRNA adenine <=> Diphosphate + tRNA containing 6-isopentenyladenosine (R01122, EC 2.5.1.75). Catalysed by tRNA dimethylallyltransferase: miaA (HER32_02765).
  Dimethylallyl diphosphate <=> 1-Hydroxy-2-methyl-2-butenyl 4-diphosphate. Dimethylallyl diphosphate + 2 Oxidized ferredoxin + H2O <=> 1-Hydroxy-2-methyl-2-butenyl 4-diphosphate + 2 Reduced ferredoxin + 2 H+ (R08210, EC 1.17.7.4). Catalysed by 4-hydroxy-3-methylbut-2-en-1-yl diphosphate reductase: HER32_14600, HER32_16965.
  Menaquinone <=> Menaquinol. Menaquinone + H+ + NADH <=> Menaquinol + NAD+ (R02964, EC 1.6.5.2). Catalysed by NAD(P)H dehydrogenase (quinone): HER32_03535.
  Futalosine <=> Dehypoxanthine futalosine. Futalosine + H2O <=> Dehypoxanthine futalosine + Hypoxanthine (R08587, EC 3.2.2.26). Catalysed by futalosine hydrolase: HER32_15325.
  Phylloquinol <=> Phylloquinone. Phylloquinone + NADH + H+ <=> Phylloquinol + NAD+ (R03816, EC 1.6.5.2). Catalysed by NAD(P)H dehydrogenase (quinone): HER32_03535.
  Diacetyl <=> (S)-Acetoin. Diacetyl + NADH + H+ <=> (S)-Acetoin + NAD+ (R09078, EC 1.1.1.304). Catalysed by meso-butanediol dehydrogenase / (S,S)-butanediol dehydrogenase / diacetyl reductase: HER32_17745.
  L-Valine <=> 3-Methyl-2-oxobutanoic acid. L-Valine + H2O + NAD+ <=> 3-Methyl-2-oxobutanoic acid + Ammonia + NADH + H+ (R01434, EC 1.4.1.9). Catalysed by leucine dehydrogenase: HER32_09945.
  L-Isoleucine <=> (S)-3-Methyl-2-oxopentanoic acid. L-Isoleucine + NAD+ + H2O <=> (S)-3-Methyl-2-oxopentanoic acid + Ammonia + NADH + H+ (R02196, EC 1.4.1.9). Catalysed by leucine dehydrogenase: HER32_09945.
  2-Oxoglutarate <=> Succinyl-CoA. 2-Oxoglutarate + CoA + NAD+ <=> Succinyl-CoA + CO2 + NADH + H+ (R08549, EC 1.2.1.105). Catalysed by 2-oxoglutarate dehydrogenase E1 component: HER32_09340; dihydrolipoyl dehydrogenase: lpdA; 2-oxoglutarate dehydrogenase E2 component (dihydrolipoamide succinyltransferase): odhB (HER32_09335), HER32_19460.
  L-Glutamate <=> 2-Oxoglutarate. 2 L-Glutamate + NADP+ <=> L-Glutamine + 2-Oxoglutarate + NADPH + H+ (R00114, EC 1.4.1.13). Catalysed by glutamate synthase (NADPH) large chain: gltB (HER32_02640); glutamate synthase (NADPH) small chain: HER32_02645.
  L-Glutamate <=> L-Glutamyl 5-phosphate. ATP + L-Glutamate <=> ADP + L-Glutamyl 5-phosphate (R00239, EC 2.7.2.11). Catalysed by glutamate 5-kinase: proB (HER32_14825).
  N-Acetyl-L-glutamate <=> N-Acetyl-L-glutamate 5-phosphate. ATP + N-Acetyl-L-glutamate <=> ADP + N-Acetyl-L-glutamate 5-phosphate (R02649, EC 2.7.2.8). Catalysed by acetylglutamate kinase: argB (HER32_16405).
  Uroporphyrinogen I <=> Coproporphyrinogen I. Uroporphyrinogen I <=> Coproporphyrinogen I + 4 CO2 (R04972, EC 4.1.1.37). Catalysed by uroporphyrinogen decarboxylase: hemE.
  Coproporphyrinogen III <=> Coproporphyrin III. Coproporphyrinogen III + 3 Oxygen <=> Coproporphyrin III + 3 Hydrogen peroxide (R04178, EC 1.3.3.15). Catalysed by protoporphyrinogen/coproporphyrinogen III oxidase: hemG.
  Protoporphyrin <=> Magnesium protoporphyrin. ATP + Protoporphyrin + Magnesium cation + H2O <=> ADP + Orthophosphate + Magnesium protoporphyrin + 2 H+ (R03877, EC 6.6.1.1). Catalysed by magnesium chelatase subunit I: HER32_19215.
  Heme <=> Heme O. Heme + H2O + trans,trans-Farnesyl diphosphate <=> Heme O + Diphosphate (R07411, EC 2.5.1.141). Catalysed by heme o synthase: cyoE (HER32_05575).
  Heme O <=> Heme A. Heme O + H2O + 2 Acceptor <=> Heme A + 2 Reduced acceptor (R07412, EC 1.17.99.9). Catalysed by heme a synthase: HER32_05580.
  3-Phospho-D-glycerate <=> 3-Phospho-D-glyceroyl phosphate. ATP + 3-Phospho-D-glycerate <=> ADP + 3-Phospho-D-glyceroyl phosphate (R01512, EC 2.7.2.3). Catalysed by phosphoglycerate kinase: pgk (HER32_17630).
  3-Phospho-D-glycerate <=> 3-Phosphonooxypyruvate. 3-Phospho-D-glycerate + NAD+ <=> 3-Phosphonooxypyruvate + NADH + H+ (R01513, EC 1.1.1.95). Catalysed by D-3-phosphoglycerate dehydrogenase / 2-oxoglutarate reductase: serA (HER32_05245), HER32_18925.
  L-Serine <=> Pyruvate. L-Serine <=> Pyruvate + Ammonia (R00220, EC 4.3.1.17, 4.3.1.19). Catalysed by L-serine dehydratase: sdaAB (HER32_00830), sdaAA (HER32_12575); threonine dehydratase: ilvA (HER32_04675).
  O-Phospho-L-serine <=> 3-Phosphonooxypyruvate. O-Phospho-L-serine + 2-Oxoglutarate <=> 3-Phosphonooxypyruvate + L-Glutamate (R04173, EC 2.6.1.52). Catalysed by phosphoserine aminotransferase: HER32_19360.
  L-Serine <=> L-Cysteine. L-Serine + Hydrogen sulfide <=> L-Cysteine + H2O (R00891, EC 4.2.1.22). Catalysed by cystathionine beta-synthase: HER32_14565.
  L-Serine <=> L-Cystathionine. L-Serine + L-Homocysteine <=> L-Cystathionine + H2O (R01290, EC 4.2.1.22). Catalysed by cystathionine beta-synthase: HER32_14565.
  L-Cystathionine <=> L-Cysteine. L-Cystathionine + H2O <=> L-Cysteine + Ammonia + 2-Oxobutanoate (R01001, EC 4.4.1.1). Catalysed by cystathionine gamma-lyase: HER32_02990, HER32_06520.
  L-Homocysteine <=> L-Methionine. 5-Methyltetrahydrofolate + L-Homocysteine <=> Tetrahydrofolate + L-Methionine (R00946, EC 2.1.1.13). Catalysed by 5-methyltetrahydrofolate--homocysteine methyltransferase: metH (HER32_09050).
  2-(2'-Methylthio)ethylmalic acid <=> 3-(2'-Methylthio)ethylmalic acid (R08620, EC 4.2.1.170). Catalysed by 3-isopropylmalate/(R)-2-methylmalate dehydratase large subunit: leuC.
  2-Oxo-5-methylthiopentanoic acid <=> Homomethionine. 2-Oxo-5-methylthiopentanoic acid + L-Amino acid <=> Homomethionine + 2-Oxo acid (R08622, EC 2.6.1.-). Catalysed by branched-chain amino acid aminotransferase: HER32_01055, HER32_04645, HER32_05825.
  2-Phospho-D-glycerate <=> Phosphoenolpyruvate. 2-Phospho-D-glycerate <=> Phosphoenolpyruvate + H2O (R00658, EC 4.2.1.11). Catalysed by enolase 1/2/3: eno (HER32_07680).
  2-Phospho-D-glycerate <=> 3-Phospho-D-glycerate (R01518, EC 5.4.2.12). Catalysed by 2,3-bisphosphoglycerate-independent phosphoglycerate mutase: HER32_10955.
  Ammonia <=> L-Glutamine. L-Glutamine + H2O <=> L-Glutamate + Ammonia (R00256, EC 3.5.1.2, 6.3.5.5). Catalysed by carbamoyl-phosphate synthase large subunit: carB; carbamoyl-phosphate synthase small subunit: carA; phosphoribosylformylglycinamidine synthase subunit PurQ / glutaminase: HER32_11745.
  Acarbose <=> Acarbose 7IV-phosphate. ATP + Acarbose <=> ADP + Acarbose 7IV-phosphate (R11184, EC 2.7.1.187). Catalysed by acarbose 7IV-phosphotransferase: HER32_18960.
  L-Proline <=> (S)-1-Pyrroline-5-carboxylate. L-Proline + NAD+ <=> (S)-1-Pyrroline-5-carboxylate + NADH + H+ (R01248, EC 1.5.1.2). Catalysed by pyrroline-5-carboxylate reductase: HER32_19740.
  L-Proline <=> (S)-1-Pyrroline-5-carboxylate. L-Proline + NADP+ <=> (S)-1-Pyrroline-5-carboxylate + NADPH + H+ (R01251, EC 1.5.1.2). Catalysed by pyrroline-5-carboxylate reductase: HER32_19740.
  L-Proline <=> (S)-1-Pyrroline-5-carboxylate. L-Proline + Quinone <=> (S)-1-Pyrroline-5-carboxylate + Hydroquinone (R01253, EC 1.5.5.2). Catalysed by proline dehydrogenase: HER32_15490.
  Links D-Glyceraldehyde and D-Glycerate. D-Glyceraldehyde + NAD+ + H2O <=> D-Glycerate + NADH + H+ (R01752, EC 1.2.1.3). Catalysed by aldehyde dehydrogenase (NAD+): HER32_11635.
  CDP-diacylglycerol <=> Phosphatidylserine. CDP-diacylglycerol + L-Serine <=> CMP + Phosphatidylserine (R01800, EC 2.7.8.8). Catalysed by CDP-diacylglycerol---serine O-phosphatidyltransferase: HER32_13425.
  Phosphatidylserine <=> Phosphatidylethanolamine. Phosphatidylserine <=> Phosphatidylethanolamine + CO2 (R02055, EC 4.1.1.65). Catalysed by phosphatidylserine decarboxylase: HER32_09725.
  Phosphatidate <=> CDP-diacylglycerol. CTP + Phosphatidate <=> Diphosphate + CDP-diacylglycerol (R01799, EC 2.7.7.41). Catalysed by phosphatidate cytidylyltransferase: HER32_09735.
  Phosphatidate <=> 1-Acyl-sn-glycerol 3-phosphate. Phosphatidate + CoA <=> 1-Acyl-sn-glycerol 3-phosphate + Acyl-CoA (R02241, EC 2.3.1.51). Catalysed by 1-acyl-sn-glycerol-3-phosphate acyltransferase: HER32_05800.
  ADP <=> ATP. ATP + NDP <=> ADP + Nucleoside triphosphate (R00331, EC 2.7.4.6). Catalysed by nucleoside-diphosphate kinase: HER32_13625.
  L-Ornithine <=> L-Glutamate 5-semialdehyde. L-Ornithine + 2-Oxoglutarate <=> L-Glutamate 5-semialdehyde + L-Glutamate (R00667, EC 2.6.1.13). Catalysed by ornithine--oxo-acid transaminase: rocD (HER32_08840).
  L-Glutamate 5-semialdehyde <=> L-Glutamyl 5-phosphate. L-Glutamate 5-semialdehyde + Orthophosphate + NADP+ <=> L-Glutamyl 5-phosphate + NADPH + H+ (R03313, EC 1.2.1.41). Catalysed by glutamate-5-semialdehyde dehydrogenase: HER32_14820.
